One subsystem of EMBL GEMs Photobacterium damselae subsp damselae KC Na 1, a genome-scale metabolic model of Photobacterium damselae subsp damselae KC Na 1: 180 reactions and 88 genes (part 2 of 2).
The model file names no subsystems; reactions are grouped by the subsystem or pathway that their identifiers have in BiGG, VMH, KEGG or MetaCyc, so a group may be only a fragment of its pathway.

100. Lactose transport via proton aniport (periplasm)
   Lactose [cytosol] + H+ [periplasm] -> H+ [cytosol] + Lactose [periplasm]
   Genes: WP_086368451.1

101. L-leucine reversible transport via proton symport (periplasm)
   H+ [periplasm] + L-Leucine [periplasm] <-> H+ [cytosol] + L-Leucine [cytosol]
   Genes: WP_086366377.1

102. Lipoate transport via proton symport (periplasm)
   H+ [periplasm] + Lipoate [periplasm] -> H+ [cytosol] + Lipoate [cytosol]

103. L-lactate reversible transport via proton symport (periplasm)
   H+ [periplasm] + L-Lactate [periplasm] <-> H+ [cytosol] + L-Lactate [cytosol]
   Genes: WP_086366767.1

104. Malate transport via proton symport (3 H) (periplasm)
   3 H+ [periplasm] + L-Malate [periplasm] -> 3 H+ [cytosol] + L-Malate [cytosol]
   Genes: WP_086366253.1 or WP_086367199.1

105. Maltose transport via ABC system (periplasm), EC 3.6.3.19
   ATP [cytosol] + H2O [cytosol] + Maltose [periplasm] -> ADP [cytosol] + H+ [cytosol] + Maltose [cytosol] + Phosphate [cytosol]
   Genes: WP_065171473.1 and WP_086367926.1 and WP_086367927.1 and WP_086367928.1

106. Maltohexaose transport via ABC system (periplasm)
   ATP [cytosol] + H2O [cytosol] + Maltohexaose [periplasm] -> ADP [cytosol] + H+ [cytosol] + Maltohexaose [cytosol] + Phosphate [cytosol]
   Genes: WP_065171473.1 and WP_086367926.1 and WP_086367927.1 and WP_086367928.1

107. Maltopentaose transport via ABC system (periplasm)
   ATP [cytosol] + H2O [cytosol] + Maltopentaose [periplasm] -> ADP [cytosol] + H+ [cytosol] + Maltopentaose [cytosol] + Phosphate [cytosol]
   Genes: WP_065171473.1 and WP_086367926.1 and WP_086367927.1 and WP_086367928.1

108. Maltotriose transport via ABC system (periplasm), EC 3.6.3
   ATP [cytosol] + H2O [cytosol] + Maltotriose [periplasm] -> ADP [cytosol] + H+ [cytosol] + Maltotriose [cytosol] + Phosphate [cytosol]
   Genes: WP_065171473.1 and WP_086367926.1 and WP_086367927.1 and WP_086367928.1

109. Maltotetraose transport via ABC system (periplasm), EC 3.6.3
   ATP [cytosol] + H2O [cytosol] + Maltotetraose [periplasm] -> ADP [cytosol] + H+ [cytosol] + Maltotetraose [cytosol] + Phosphate [cytosol]
   Genes: WP_065171473.1 and WP_086367926.1 and WP_086367927.1 and WP_086367928.1

110. Mannose-6-phosphate transport via phosphate antiport (periplasm)
   2 Phosphate [cytosol] + D-Mannose 6-phosphate [periplasm] -> D-Mannose 6-phosphate [cytosol] + 2 Phosphate [periplasm]
   Genes: WP_086368281.1

111. Melibiose transport in via antiport (periplasm)
   Melibiose [cytosol] + H+ [periplasm] -> H+ [cytosol] + Melibiose [periplasm]
   Genes: WP_086368451.1

112. Methanol reversible transport via diffusion (periplasm)
   Methanol [periplasm] <-> Methanol [cytosol]
   Genes: none (spontaneous)

113. Manganese (Mn+2) transport in via proton symport (periplasm)
   H+ [periplasm] + Mn2+ [periplasm] -> H+ [cytosol] + Mn2+ [cytosol]
   Genes: WP_086368051.1

114. Nitrogen exchange, diffusion (periplasm)
   Nitrogen [periplasm] <-> Nitrogen [cytosol]

115. Nicotinic acid uptake (periplasm)
   Nicotinate [periplasm] -> Nicotinate [cytosol]

116. NMN permease (periplasm)
   NMN [periplasm] -> NMN [cytosol]
   Genes: WP_086368377.1

117. Phosphatidate transport via ABC system (n-C12:0, periplasm)
   ATP [cytosol] + H2O [cytosol] + 1,2-didodecanoyl-sn-glycerol 3-phosphate [cytosol] -> ADP [cytosol] + H+ [cytosol] + Phosphate [cytosol] + 1,2-didodecanoyl-sn-glycerol 3-phosphate [periplasm]
   Genes: WP_086367069.1 or WP_086367814.1

118. Phosphatidate transport via ABC system (n-C14:0, periplasm)
   ATP [cytosol] + H2O [cytosol] + 1,2-ditetradecanoyl-sn-glycerol 3-phosphate [cytosol] -> ADP [cytosol] + H+ [cytosol] + Phosphate [cytosol] + 1,2-ditetradecanoyl-sn-glycerol 3-phosphate [periplasm]
   Genes: WP_086367069.1 or WP_086367814.1

119. Phosphatidate transport via ABC system (n-C14:1, periplasm)
   ATP [cytosol] + H2O [cytosol] + 1,2-ditetradec-7-enoyl-sn-glycerol 3-phosphate [cytosol] -> ADP [cytosol] + H+ [cytosol] + Phosphate [cytosol] + 1,2-ditetradec-7-enoyl-sn-glycerol 3-phosphate [periplasm]
   Genes: WP_086367069.1 or WP_086367814.1

120. Phosphatidate transport via ABC system (n-C16:0, periplasm)
   ATP [cytosol] + H2O [cytosol] + 1,2-dihexadecanoyl-sn-glycerol 3-phosphate [cytosol] -> ADP [cytosol] + H+ [cytosol] + Phosphate [cytosol] + 1,2-dihexadecanoyl-sn-glycerol 3-phosphate [periplasm]
   Genes: WP_086367069.1 or WP_086367814.1

121. Phosphatidate transport via ABC system (n-C16:1, periplasm)
   ATP [cytosol] + H2O [cytosol] + 1,2-dihexadec-9-enoyl-sn-glycerol 3-phosphate [cytosol] -> ADP [cytosol] + H+ [cytosol] + Phosphate [cytosol] + 1,2-dihexadec-9-enoyl-sn-glycerol 3-phosphate [periplasm]
   Genes: WP_086367069.1 or WP_086367814.1

122. Phosphatidate transport via ABC system (n-C18:0, periplasm)
   ATP [cytosol] + H2O [cytosol] + 1,2-dioctadecanoyl-sn-glycerol 3-phosphate [cytosol] -> ADP [cytosol] + H+ [cytosol] + Phosphate [cytosol] + 1,2-dioctadecanoyl-sn-glycerol 3-phosphate [periplasm]
   Genes: WP_086367069.1 or WP_086367814.1

123. Phosphatidate transport via ABC system (n-C18:1, periplasm)
   ATP [cytosol] + H2O [cytosol] + 1,2-dioctadec-11-enoyl-sn-glycerol 3-phosphate [cytosol] -> ADP [cytosol] + H+ [cytosol] + Phosphate [cytosol] + 1,2-dioctadec-11-enoyl-sn-glycerol 3-phosphate [periplasm]
   Genes: WP_086367069.1 or WP_086367814.1

124. Phosphatidylethanolamine transport via ABC system (n-C12:0, periplasm)
   ATP [cytosol] + H2O [cytosol] + Phosphatidylethanolamine (didodecanoyl, n-C12:0) [cytosol] -> ADP [cytosol] + H+ [cytosol] + Phosphate [cytosol] + Phosphatidylethanolamine (didodecanoyl, n-C12:0) [periplasm]
   Genes: WP_086367069.1 or WP_086367814.1

125. Phosphatidylethanolamine transport via ABC system (n-C14:0, periplasm)
   ATP [cytosol] + H2O [cytosol] + Phosphatidylethanolamine (ditetradecanoyl, n-C14:0) [cytosol] -> ADP [cytosol] + H+ [cytosol] + Phosphate [cytosol] + Phosphatidylethanolamine (ditetradecanoyl, n-C14:0) [periplasm]
   Genes: WP_086367069.1 or WP_086367814.1

126. Phosphatidylethanolamine transport via ABC system (n-C14:1, periplasm)
   ATP [cytosol] + H2O [cytosol] + Phosphatidylethanolamine (ditetradec-7-enoyl, n-C14:1) [cytosol] -> ADP [cytosol] + H+ [cytosol] + Phosphate [cytosol] + Phosphatidylethanolamine (ditetradec-7-enoyl, n-C14:1) [periplasm]
   Genes: WP_086367069.1 or WP_086367814.1

127. Phosphatidylethanolamine transport via ABC system (n-C16:0, periplasm)
   ATP [cytosol] + H2O [cytosol] + Phosphatidylethanolamine (dihexadecanoyl, n-C16:0) [cytosol] -> ADP [cytosol] + H+ [cytosol] + Phosphate [cytosol] + Phosphatidylethanolamine (dihexadecanoyl, n-C16:0) [periplasm]
   Genes: WP_086367069.1 or WP_086367814.1

128. Phosphatidylethanolamine transport via ABC system (n-C16:1, periplasm)
   ATP [cytosol] + H2O [cytosol] + Phosphatidylethanolamine (dihexadec-9enoyl, n-C16:1) [cytosol] -> ADP [cytosol] + H+ [cytosol] + Phosphate [cytosol] + Phosphatidylethanolamine (dihexadec-9enoyl, n-C16:1) [periplasm]
   Genes: WP_086367069.1 or WP_086367814.1

129. Phosphatidylethanolamine transport via ABC system (n-C18:0, periplasm)
   ATP [cytosol] + H2O [cytosol] + Phosphatidylethanolamine (dioctadecanoyl, n-C18:0) [cytosol] -> ADP [cytosol] + H+ [cytosol] + Phosphate [cytosol] + Phosphatidylethanolamine (dioctadecanoyl, n-C18:0) [periplasm]
   Genes: WP_086367069.1 or WP_086367814.1

130. Phosphatidylethanolamine transport via ABC system (n-C18:1, periplasm)
   ATP [cytosol] + H2O [cytosol] + Phosphatidylethanolamine (dioctadec-11-enoyl, n-C18:1) [cytosol] -> ADP [cytosol] + H+ [cytosol] + Phosphate [cytosol] + Phosphatidylethanolamine (dioctadec-11-enoyl, n-C18:1) [periplasm]
   Genes: WP_086367069.1 or WP_086367814.1

131. Phosphatidylglycerol transport via ABC system (n-C12:0, periplasm)
   ATP [cytosol] + H2O [cytosol] + Phosphatidylglycerol (didodecanoyl, n-C12:0) [cytosol] -> ADP [cytosol] + H+ [cytosol] + Phosphate [cytosol] + Phosphatidylglycerol (didodecanoyl, n-C12:0) [periplasm]
   Genes: WP_086367069.1 or WP_086367814.1

132. Phosphatidylglycerol transport via ABC system (n-C14:0, periplasm)
   ATP [cytosol] + H2O [cytosol] + Phosphatidylglycerol (ditetradecanoyl, n-C14:0) [cytosol] -> ADP [cytosol] + H+ [cytosol] + Phosphate [cytosol] + Phosphatidylglycerol (ditetradecanoyl, n-C14:0) [periplasm]
   Genes: WP_086367069.1 or WP_086367814.1

133. Phosphatidylglycerol transport via ABC system (n-C14:1, periplasm)
   ATP [cytosol] + H2O [cytosol] + Phosphatidylglycerol (ditetradec-7-enoyl, n-C14:1) [cytosol] -> ADP [cytosol] + H+ [cytosol] + Phosphate [cytosol] + Phosphatidylglycerol (ditetradec-7-enoyl, n-C14:1) [periplasm]
   Genes: WP_086367069.1 or WP_086367814.1

134. Phosphatidylglycerol transport via ABC system (n-C16:0, periplasm)
   ATP [cytosol] + H2O [cytosol] + Phosphatidylglycerol (dihexadecanoyl, n-C16:0) [cytosol] -> ADP [cytosol] + H+ [cytosol] + Phosphate [cytosol] + Phosphatidylglycerol (dihexadecanoyl, n-C16:0) [periplasm]
   Genes: WP_086367069.1 or WP_086367814.1

135. Phosphatidylglycerol transport via ABC system (n-C16:1, periplasm)
   ATP [cytosol] + H2O [cytosol] + Phosphatidylglycerol (dihexadec-9-enoyl, n-C16:1) [cytosol] -> ADP [cytosol] + H+ [cytosol] + Phosphate [cytosol] + Phosphatidylglycerol (dihexadec-9-enoyl, n-C16:1) [periplasm]
   Genes: WP_086367069.1 or WP_086367814.1

136. Phosphatidylglycerol transport via ABC system (n-C18:0, periplasm)
   ATP [cytosol] + H2O [cytosol] + Phosphatidylglycerol (dioctadecanoyl, n-C18:0) [cytosol] -> ADP [cytosol] + H+ [cytosol] + Phosphate [cytosol] + Phosphatidylglycerol (dioctadecanoyl, n-C18:0) [periplasm]
   Genes: WP_086367069.1 or WP_086367814.1

137. Phosphatidylglycerol transport via ABC system (n-C18:1, periplasm)
   ATP [cytosol] + H2O [cytosol] + Phosphatidylglycerol (dioctadec-11-enoyl, n-C18:1) [cytosol] -> ADP [cytosol] + H+ [cytosol] + Phosphate [cytosol] + Phosphatidylglycerol (dioctadec-11-enoyl, n-C18:1) [periplasm]
   Genes: WP_086367069.1 or WP_086367814.1

138. Phosphatidylglycerophosphate transport via ABC system (n-C12:0, periplasm)
   ATP [cytosol] + H2O [cytosol] + Phosphatidylglycerophosphate (didodecanoyl, n-C12:0) [cytosol] -> ADP [cytosol] + H+ [cytosol] + Phosphate [cytosol] + Phosphatidylglycerophosphate (didodecanoyl, n-C12:0) [periplasm]
   Genes: WP_086367069.1 or WP_086367814.1

139. Phosphatidylglycerophosphate transport via ABC system (n-C14:0, periplasm)
   ATP [cytosol] + H2O [cytosol] + Phosphatidylglycerophosphate (ditetradecanoyl, n-C14:0) [cytosol] -> ADP [cytosol] + H+ [cytosol] + Phosphate [cytosol] + Phosphatidylglycerophosphate (ditetradecanoyl, n-C14:0) [periplasm]
   Genes: WP_086367069.1 or WP_086367814.1

140. Phosphatidylglycerophosphate transport via ABC system (n-C14:1, periplasm)
   ATP [cytosol] + H2O [cytosol] + Phosphatidylglycerophosphate (ditetradec-7-enoyl, n-C14:1) [cytosol] -> ADP [cytosol] + H+ [cytosol] + Phosphate [cytosol] + Phosphatidylglycerophosphate (ditetradec-7-enoyl, n-C14:1) [periplasm]
   Genes: WP_086367069.1 or WP_086367814.1

141. Phosphatidylglycerophosphate transport via ABC system (n-C16:0, periplasm)
   ATP [cytosol] + H2O [cytosol] + Phosphatidylglycerophosphate (dihexadecanoyl, n-C16:0) [cytosol] -> ADP [cytosol] + H+ [cytosol] + Phosphate [cytosol] + Phosphatidylglycerophosphate (dihexadecanoyl, n-C16:0) [periplasm]
   Genes: WP_086367069.1 or WP_086367814.1

142. Phosphatidylglycerophosphate transport via ABC system (n-C16:1, periplasm)
   ATP [cytosol] + H2O [cytosol] + Phosphatidylglycerophosphate (dihexadec-9-enoyl, n-C16:1) [cytosol] -> ADP [cytosol] + H+ [cytosol] + Phosphate [cytosol] + Phosphatidylglycerophosphate (dihexadec-9-enoyl, n-C16:1) [periplasm]
   Genes: WP_086367069.1 or WP_086367814.1

143. Phosphatidylglycerophosphate transport via ABC system (n-C18:0, periplasm)
   ATP [cytosol] + H2O [cytosol] + Phosphatidylglycerophosphate (dioctadecanoyl, n-C18:0) [cytosol] -> ADP [cytosol] + H+ [cytosol] + Phosphate [cytosol] + Phosphatidylglycerophosphate (dioctadecanoyl, n-C18:0) [periplasm]
   Genes: WP_086367069.1 or WP_086367814.1

144. Phosphatidylglycerophosphate transport via ABC system (n-C18:1, periplasm)
   ATP [cytosol] + H2O [cytosol] + Phosphatidylglycerophosphate (dioctadec-11-enoyl, n-C18:1) [cytosol] -> ADP [cytosol] + H+ [cytosol] + Phosphate [cytosol] + Phosphatidylglycerophosphate (dioctadec-11-enoyl, n-C18:1) [periplasm]
   Genes: WP_086367069.1 or WP_086367814.1

145. Pantothenate sodium symporter (periplasm)
   Sodium [periplasm] + (R)-Pantothenate [periplasm] -> Sodium [cytosol] + (R)-Pantothenate [cytosol]
   Genes: WP_086366244.1

146. H+/Propionate symporter (periplasm)
   H+ [periplasm] + Propionate (n-C3:0) [periplasm] -> H+ [cytosol] + Propionate (n-C3:0) [cytosol]
   Genes: WP_086366249.1

147. Na+/Propionate symporter (periplasm)
   Sodium [periplasm] + Propionate (n-C3:0) [periplasm] -> Sodium [cytosol] + Propionate (n-C3:0) [cytosol]
   Genes: WP_086366249.1 or WP_086368322.1

148. 3-phenylpropionate transport via proton symport, reversible (periplasm)
   H+ [periplasm] + Phenylpropanoate [periplasm] <-> H+ [cytosol] + Phenylpropanoate [cytosol]
   Genes: WP_086366247.1

149. L-Prolinylglycine (Pro-Gly) transport via ABC system (periplasm)
   ATP [cytosol] + H2O [cytosol] + L-Prolinylglycine [periplasm] -> ADP [cytosol] + H+ [cytosol] + Phosphate [cytosol] + L-Prolinylglycine [cytosol]

150. Na+/Proline-L symporter (periplasm)
   Sodium [periplasm] + L-Proline [periplasm] -> Sodium [cytosol] + L-Proline [cytosol]
   Genes: WP_086368322.1

151. Putrescine transport via ABC system (periplasm), EC 3.6.3.31
   ATP [cytosol] + H2O [cytosol] + Putrescine [periplasm] -> ADP [cytosol] + H+ [cytosol] + Phosphate [cytosol] + Putrescine [cytosol]
   Genes: WP_005299483.1 and WP_036763913.1 and WP_086366895.1 and WP_086366896.1

152. Putrescine transport in via proton symport
   H+ [periplasm] + Putrescine [periplasm] -> H+ [cytosol] + Putrescine [cytosol]
   Genes: WP_086367686.1

153. Pyridoxamine import
   Pyridoxamine [periplasm] -> Pyridoxamine [cytosol]

154. Pyruvate transport via sodium symport
   Sodium [periplasm] + Pyruvate [periplasm] -> Sodium [cytosol] + Pyruvate [cytosol]
   Genes: WP_086366249.1

155. D-ribose transport via ABC system (periplasm), EC 3.6.3.17
   ATP [cytosol] + H2O [cytosol] + D-Ribose [periplasm] -> ADP [cytosol] + H+ [cytosol] + Phosphate [cytosol] + D-Ribose [cytosol]
   Genes: WP_036765533.1 and WP_065171922.1 and WP_086368136.1 and WP_086368137.1

156. Salmochelin S4 transport via ABC system periplasm
   ATP [cytosol] + H2O [cytosol] + Salmochelin-S4 [cytosol] -> ADP [cytosol] + H+ [cytosol] + Phosphate [cytosol] + Salmochelin-S4 [periplasm]
   Genes: WP_086368497.1

157. L-serine reversible transport via proton symport (periplasm)
   H+ [periplasm] + L-Serine [periplasm] <-> H+ [cytosol] + L-Serine [cytosol]
   Genes: WP_086367031.1 or WP_086367356.1

158. L-serine via sodium symport (periplasm)
   Sodium [periplasm] + L-Serine [periplasm] -> Sodium [cytosol] + L-Serine [cytosol]
   Genes: WP_036765824.1

159. Spermidine transport via ABC system (periplasm), EC 3.6.3.31
   ATP [cytosol] + H2O [cytosol] + Spermidine [periplasm] -> ADP [cytosol] + H+ [cytosol] + Phosphate [cytosol] + Spermidine [cytosol]
   Genes: WP_005299483.1 and WP_036763913.1 and WP_086366895.1 and WP_086366896.1

160. D-tartrate transport via proton symport (3 H) (periplasm)
   3 H+ [periplasm] + D-tartrate [periplasm] -> 3 H+ [cytosol] + D-tartrate [cytosol]
   Genes: WP_086367199.1

161. Taurine transport via ABC system (periplasm), EC 3.6.3.36
   ATP [cytosol] + H2O [cytosol] + Taurine [periplasm] -> ADP [cytosol] + H+ [cytosol] + Phosphate [cytosol] + Taurine [cytosol]

162. Thiamine transport via ABC system (periplasm)
   ATP [cytosol] + H2O [cytosol] + Thiamin [periplasm] -> ADP [cytosol] + H+ [cytosol] + Phosphate [cytosol] + Thiamin [cytosol]
   Genes: WP_069530628.1 and WP_086366305.1 and WP_086367772.1

163. Thymidine transport in via proton symport (periplasm)
   H+ [periplasm] + Thymidine [periplasm] <-> H+ [cytosol] + Thymidine [cytosol]
   Genes: WP_069530291.1

164. Trehalose transport via PEP:Pyr PTS (periplasm), EC 2.7.1.69
   Phosphoenolpyruvate [cytosol] + Trehalose [periplasm] -> Pyruvate [cytosol] + Alpha,alpha'-Trehalose 6-phosphate [cytosol]
   Genes: (WP_005300557.1 and WP_005300563.1 and WP_086368347.1) or (WP_005300557.1 and WP_005300563.1 and WP_086366538.1 and WP_086368347.1)

165. L-tryptophan reversible transport via proton symport (periplasm)
   H+ [periplasm] + L-Tryptophan [periplasm] <-> H+ [cytosol] + L-Tryptophan [cytosol]
   Genes: WP_068968385.1

166. L-tyrosine reversible transport via proton symport (periplasm)
   H+ [periplasm] + L-Tyrosine [periplasm] <-> H+ [cytosol] + L-Tyrosine [cytosol]
   Genes: WP_086366704.1

167. Urea transport via facilitate diffusion (periplasm)
   Urea [periplasm] <-> Urea [cytosol]
   Genes: WP_086367629.1

168. Uridine transport in via proton symport (periplasm)
   H+ [periplasm] + Uridine [periplasm] <-> H+ [cytosol] + Uridine [cytosol]
   Genes: WP_069530291.1

169. L-valine reversible transport via proton symport (periplasm)
   H+ [periplasm] + L-Valine [periplasm] <-> H+ [cytosol] + L-Valine [cytosol]
   Genes: WP_086366377.1

170. Arsenate reversible transport via symport (periplasm)
   H+ [periplasm] + Arsenate [periplasm] <-> Arsenate [cytosol] + H+ [cytosol]

171. Arsenate transporter via sodium antiport (periplasm)
   Arsenate [cytosol] + Sodium [periplasm] -> Sodium [cytosol] + Arsenate [periplasm]
   Genes: WP_086368280.1

172. D-arabinose transport via proton symport (periplasm)
   H+ [periplasm] + D Arabinose [periplasm] -> H+ [cytosol] + D Arabinose [cytosol]
   Genes: WP_086366336.1

173. D-arabinose transport via proton antiport (periplasm)
   H+ [periplasm] + D Arabinose [cytosol] -> H+ [cytosol] + D Arabinose [periplasm]
   Genes: WP_005298973.1 or WP_086368451.1

174. Formate transport via proton symport (uptake only, periplasm)
   Formate [periplasm] + H+ [periplasm] -> Formate [cytosol] + H+ [cytosol]
   Genes: WP_085999116.1

175. Formate transport via diffusion (cytoplasm to periplasm)
   Formate [cytosol] -> Formate [periplasm]
   Genes: WP_085999116.1

176. Oxalate:Formate antiporter (periplasm)
   Formate [cytosol] + Oxalate [periplasm] <-> Oxalate [cytosol] + Formate [periplasm]
   Genes: WP_086366808.1

177. Indole transport via proton symport, irreversible (periplasm)
   H+ [cytosol] + Indole [cytosol] -> H+ [periplasm] + Indole [periplasm]
   Genes: WP_005298013.1 or (WP_005298013.1 and WP_086367385.1) or (WP_005298013.1 and WP_068946582.1 and WP_086366326.1) or (WP_005298013.1 and WP_086366326.1 and WP_086367385.1)

178. Indole transport via proton symport, reversible (periplasm)
   H+ [periplasm] + Indole [periplasm] <-> H+ [cytosol] + Indole [cytosol]
   Genes: WP_068968385.1

179. L-threonine efflux transport via proton antiport (periplasm)
   L-Threonine [cytosol] + H+ [periplasm] -> H+ [cytosol] + L-Threonine [periplasm]
   Genes: WP_086368366.1

180. L-threonine  via sodium symport (periplasm)
   Sodium [periplasm] + L-Threonine [periplasm] -> Sodium [cytosol] + L-Threonine [cytosol]
   Genes: WP_036765824.1

Subsystem: Transport, Inner Membrane